AGORA 1.03 Mitsuokella jalaludinii DSM 13811: Pentose and glucuronate interconversions
Organism: Mitsuokella jalaludinii DSM 13811
10 reactions and 11 genes.

1. arabinose-5-phosphate isomerase, EC 5.3.1.13
   D-ribulose 5-phosphate(2-) ⇌ D-Arabinose 5-phosphate  (cytosol)
   Genes: g.241944.CDS.416

2. altronate hydrolase, EC 4.2.1.7
   D-Altronate → 2-Dehydro-3-deoxy-D-gluconate + H2O  (cytosol)
   Genes: g.241944.CDS.83

3. L-arabinose isomerase, EC 5.3.1.4, 5.3.1.5
   L-arabinose ⇌ L-Ribulose  (cytosol)
   Genes: g.241944.CDS.1731 or (g.241944.CDS.1735 or g.241944.CDS.684)

4. D ribose aldose ketose isomerase
   D-ribose ⇌ D-ribulose  (cytosol)
   Genes: g.241944.CDS.1060

5. glucuronate isomerase (D-glucuronate), EC 5.3.1.12
   D-glucuronate ⇌ D-Fructuronate  (cytosol)
   Genes: g.241944.CDS.680

6. glucuronate isomerase (D-galacturonate), EC 5.3.1.12
   D-Galacturonate ⇌ D-Tagaturonate  (cytosol)
   Genes: g.241944.CDS.680

7. L-ribulose-5-phosphate 3-epimerase
   L-Ribulose 5-phosphate ⇌ L-Xylulose 5-phosphate  (cytosol)
   Genes: g.241944.CDS.1050

8. L-ribulose-phosphate 4-epimerase, EC 5.1.3.4
   L-Ribulose 5-phosphate ⇌ D-xylulose 5-phosphate(2-)  (cytosol)
   Genes: g.241944.CDS.1874

9. UDPglucoseNAD+ oxidoreductase
   H2O + 2 NAD+ + UDPglucose ⇌ 3 H+ + 2 NADH + UDP-D-glucuronate  (cytosol)
   Genes: g.241944.CDS.60

10. xylose isomerase, EC 5.3.1.5
   aldehydo-D-xylose ⇌ D-xylulose  (cytosol)
   Genes: g.241944.CDS.1240